Transport, Outer Membrane in an organism or community that the file does not name
Subsystem of GCF_964248465.1 (pascalaldo/bigg_models_data), a genome-scale metabolic model of an organism or community that the file does not name. It holds 12 reactions.
The model file names no subsystems; reactions are grouped by the subsystem or pathway that their identifiers have in BiGG, VMH, KEGG or MetaCyc, so a group may be only a fragment of its pathway.

1. Co transport via diffusion (extracellular to periplasm)
   Carbon monoxide [extracellular space] <=> Carbon monoxide [periplasm]
   Genes: none (spontaneous)

Boundary reactions, extracellular space, both ways: (2R,4S)-2-methyl-2,3,3,4-tetrahydroxytetrahydrofuran; Beta alanylL alanine; Beta alanyl beta alanine; Beta alanylL glycine; Beta alanylL leucine; Beta Alaninamide; L-Carnosine.

Boundary reactions, periplasm, both ways: Flavin adenine dinucleotide oxidized; FMN C17H19N4O9P; 3 Hydroxy 4Z decenic acid; 3 Hydroxydodecanoic acid.